Tyrosine metabolism in an organism or community that the file does not name
Subsystem of FNED7-bin-2 (celawson87/reverseEcology), a genome-scale metabolic model of an organism or community that the file does not name. It holds 3 reactions and 5 genes.
The model file names no subsystems; reactions are grouped by the subsystem or pathway that their identifiers have in BiGG, VMH, KEGG or MetaCyc, so a group may be only a fragment of its pathway.

- H+ + L-Tyrosine -> CO2 + Tyramine in the cytosol. L tyrosine carboxy lyase tyramine forming (EC 4.1.1.25, 4.1.1.28), encoded by FNED7-bin-2_CDS_368 or FNED7-bin-2_CDS_1779.
- H+ + L-Dopa <-> CO2 + Dopamine in the cytosol. 3 4 Dihydroxy L phenylalanine carboxy lyase (EC 4.1.1.25, 4.1.1.28), encoded by FNED7-bin-2_CDS_1779.
- NAD + 3,4-Dihydroxyphenylethyleneglycol <-> NADH + H+ + 3,4-Dihydroxymandelaldehyde in the cytosol. 3,4-Dihydroxyphenylethyleneglycol:NAD+ oxidoreductase (EC 1.1.1.1), encoded by FNED7-bin-2_CDS_2397 or FNED7-bin-2_CDS_2664 or FNED7-bin-2_CDS_2955.